Andres (Talon-Jost/SynCom): glycogen degradation II
Organism: an organism or community that the file does not name
21 reactions and 4 genes.

1. D-Ribose 1,5-phosphomutase, EC 5.4.2.2, 2.7.5.1
   Ribose 1-phosphate ⇌ ribose-5-phosphate  (cytosol)
   Genes: gnl_DSMZ_unitig_0_quiver_consensus_6865532_6866815

2. ATP:beta-D-glucose 6-phosphotransferase, EC 2.7.1.1, 2.7.1.2
   beta-D-Glucose + ATP → H+ + ADP + beta-D-Glucose 6-phosphate  (cytosol)
   Genes: gnl_DSMZ_unitig_0_quiver_consensus_5282915_5281983

3. alpha-D-glucose 1,6-phosphomutase, EC 5.4.2.2, 2.7.5.1
   Glucose-1-phosphate ⇌ beta-D-Glucose 6-phosphate  (cytosol)
   Genes: gnl_DSMZ_unitig_0_quiver_consensus_6865532_6866815

4. alpha-D-Hexose 1-phosphate 1,6-phosphomutase, EC 5.4.2.2, 2.7.5.1
   alpha-D-Hexose 1-phosphate ⇌ alpha-D-Hexose 6-phosphate  (cytosol)
   Genes: gnl_DSMZ_unitig_0_quiver_consensus_6865532_6866815

5. 1,4-alpha-D-Glucan:orthophosphate alpha-D-glucosyltransferase, EC 2.4.1.1
   Phosphate + Starch → Glucose-1-phosphate + Amylose  (cytosol)
   Genes: gnl_DSMZ_unitig_0_quiver_consensus_463239_465650

6. alpha-D-Glucose 1-phosphate 1,6-phosphomutase, EC 5.4.2.2, 2.7.5.1
   Glucose-1-phosphate ⇌ D-glucose-6-phosphate  (cytosol)
   Genes: gnl_DSMZ_unitig_0_quiver_consensus_6865532_6866815

7. glycogen phosphorylase, EC 2.4.1.1
   Phosphate + branching glycogen ⇌ Glucose-1-phosphate + glycogen(n-1)branch  (cytosol)
   Genes: gnl_DSMZ_unitig_0_quiver_consensus_463239_465650

8. Amylomaltase (maltotriose), EC 2.4.1.25, 2.4.1.3
   Maltose + Amylotriose ⇌ D-Glucose + Maltotetraose  (cytosol)
   Genes: gnl_DSMZ_unitig_0_quiver_consensus_3739292_3741256

9. ATP:D-glucose 6-phosphotransferase, EC 2.7.1.1, 2.7.1.2
   D-Glucose + ATP → H+ + ADP + D-glucose-6-phosphate  (cytosol)
   Genes: gnl_DSMZ_unitig_0_quiver_consensus_5282915_5281983

10. Amylomaltase (maltotetraose), EC 2.4.1.25, 2.4.1.3
   Maltose + Maltotetraose ⇌ D-Glucose + Maltopentaose  (cytosol)
   Genes: gnl_DSMZ_unitig_0_quiver_consensus_3739292_3741256

11. Amylomaltase (maltopentaose), EC 2.4.1.25, 2.4.1.3
   Maltose + Maltopentaose ⇌ D-Glucose + Maltohexaose  (cytosol)
   Genes: gnl_DSMZ_unitig_0_quiver_consensus_3739292_3741256

12. Amylomaltase (maltohexaose), EC 2.4.1.25, 2.4.1.3
   Maltose + Maltohexaose ⇌ D-Glucose + Maltoheptaose  (cytosol)
   Genes: gnl_DSMZ_unitig_0_quiver_consensus_3739292_3741256

13. D-Ribose 1,5-phosphomutase, EC 5.4.2.2, 2.7.5.1
   Ribose 1-phosphate ⇌ alpha-D-Ribose 5-phosphate  (cytosol)
   Genes: gnl_DSMZ_unitig_0_quiver_consensus_6865532_6866815

14. ATP:alpha-D-glucose 6-phosphotransferase, EC 2.7.1.1, 2.7.1.2
   ATP + ALPHA-D-GLUCOSE → H+ + ADP + 6-O-phosphonato-alpha-D-glucopyranose  (cytosol)
   Genes: gnl_DSMZ_unitig_0_quiver_consensus_5282915_5281983

15. R06185, EC 2.4.1.1
   Phosphate + Dextrin → Glucose-1-phosphate + Amylose  (cytosol)
   Genes: gnl_DSMZ_unitig_0_quiver_consensus_463239_465650

16. gamma-amylase (exo, acting on n=27 starch), EC 3.2.1.3
   26 H2O + starch (n=27, 3xalpha1-6, 23xalpha1-4)-e0 → 27 D-Glucose  (extracellular space)

17. gamma-amylase (exo, acting on maltotridecaose), EC 3.2.1.3
   12 H2O + Maltotridecaose-e0 → 13 D-Glucose  (extracellular space)

18. gamma-amylase (exo, acting on Maltoundecaose), EC 3.2.1.3
   10 H2O + Maltoundecaose-e0 → 11 D-Glucose  (extracellular space)

19. gamma-amylase (exo, acting on Maltooctaose), EC 3.2.1.3
   7 H2O + Maltooctaose-e0 → 8 D-Glucose  (extracellular space)

20. gamma-amylase (exo, acting on Maltohexaose), EC 3.2.1.3
   5 H2O + Maltohexaose-e0 → 6 D-Glucose  (extracellular space)

21. gamma-amylase (exo, acting on n=19 starch), EC 3.2.1.3
   18 H2O + starch (n=19, 3xalpha1-6, 15xalpha1-4)-e0 → 19 D-Glucose  (extracellular space)

Genes: gnl_DSMZ_unitig_0_quiver_consensus_5282915_5281983, gnl_DSMZ_unitig_0_quiver_consensus_6865532_6866815, gnl_DSMZ_unitig_0_quiver_consensus_463239_465650, gnl_DSMZ_unitig_0_quiver_consensus_3739292_3741256